One subsystem of TBepi3207_SEED_model (joshamilton/Hamilton_acI_2017), a genome-scale metabolic model of an organism or community that the file does not name: 4 reactions and 6 genes.
The model file names no subsystems; reactions are grouped by the subsystem or pathway that their identifiers have in BiGG, VMH, KEGG or MetaCyc, so a group may be only a fragment of its pathway.

1. (S)-lactaldehyde:NAD+ oxidoreductase, EC 1.2.1.21
   L-Lactaldehyde + H2O + NAD <=> 2 H+ + L-Lactate + NADH  (cytosol_0)
   Genes: TBepi3207_CDS_2274 and TBepi3207_CDS_2274

2. (S)-Lactate:ferricytochrome-c 2-oxidoreductase, EC 1.1.2.3
   L-Lactate + 2 Cytochrome c3+ <=> 2 H+ + Pyruvate + 2 Cytochrome c2+  (cytosol_0)
   Genes: TBepi3207_CDS_1830 or TBepi3207_CDS_1591

3. (S)-Malate:NADP+ oxidoreductase(oxaloacetate-decarboxylating), EC 4.1.1.3
   L-Malate + NADP => Pyruvate + CO2 + NADPH  (cytosol_0)
   Genes: TBepi3207_CDS_1951 or TBepi3207_CDS_2071

4. Orthophosphate:oxaloacetate carboxyl-lyase (phosphorylating), EC 4.1.1.31
   2 H+ + Oxaloacetate + Phosphate <=> H2O + CO2 + Phosphoenolpyruvate  (cytosol_0)
   Genes: TBepi3207_CDS_1856

Genes: TBepi3207_CDS_2274, TBepi3207_CDS_1951, TBepi3207_CDS_2071, TBepi3207_CDS_1856, TBepi3207_CDS_1830, TBepi3207_CDS_1591

Subsystem: Pyruvate metabolism